# Arginine and proline metabolism - Chlorobium phaeobacteroides DSM 266
KEGG pathway cph00330
Organism: Chlorobium phaeobacteroides DSM 266 (Prokaryotes > Bacteria > Chlorobiota > Chlorobium)
Projected from a reference pathway through KEGG orthologs, so not all of it need apply to this organism.
Class: Metabolism > Amino acid metabolism

[Proline biosynthesis, glutamate => proline (module M00015, complete in this genome)]
Step 1: L-Glutamate => L-Glutamyl 5-phosphate. ATP + L-Glutamate <=> ADP + L-Glutamyl 5-phosphate (R00239, EC 2.7.2.11). Catalysed by glutamate 5-kinase: Cpha266_1864.
Step 2: L-Glutamyl 5-phosphate => L-Glutamate 5-semialdehyde. L-Glutamate 5-semialdehyde + Orthophosphate + NADP+ <=> L-Glutamyl 5-phosphate + NADPH + H+ (R03313, EC 1.2.1.41). Catalysed by glutamate-5-semialdehyde dehydrogenase: Cpha266_1865.
Step 3: L-Glutamate 5-semialdehyde <=> (S)-1-Pyrroline-5-carboxylate. L-Glutamate 5-semialdehyde <=> (S)-1-Pyrroline-5-carboxylate + H2O (R03314). Non-enzymatic.
Step 4: (S)-1-Pyrroline-5-carboxylate <=> L-Proline. L-Proline + NADP+ <=> (S)-1-Pyrroline-5-carboxylate + NADPH + H+ (R01251, EC 1.5.1.2). Catalysed by pyrroline-5-carboxylate reductase: Cpha266_2466.

[Further reactions]
* L-Arginine => Agmatine. L-Arginine <=> Agmatine + CO2 (R00566, EC 4.1.1.19). Catalysed by arginine decarboxylase: Cpha266_0813, Cpha266_1029.
* N4-Acetylaminobutanal => 4-Acetamidobutanoate. N4-Acetylaminobutanal + NAD+ + H2O <=> 4-Acetamidobutanoate + NADH + H+ (R05050, EC 1.2.1.3). Catalysed by aldehyde dehydrogenase (NAD+): Cpha266_2158.
* (S)-1-Pyrroline-5-carboxylate <=> L-Proline. L-Proline + NAD+ <=> (S)-1-Pyrroline-5-carboxylate + NADH + H+ (R01248, EC 1.5.1.2). Catalysed by pyrroline-5-carboxylate reductase: Cpha266_2466.
* Agmatine => N-Carbamoylputrescine. Agmatine + H2O <=> N-Carbamoylputrescine + Ammonia (R01416, EC 3.5.3.12). Catalysed by agmatine deiminase: Cpha266_1901.
* N-Carbamoylputrescine => Putrescine. N-Carbamoylputrescine + H2O <=> Putrescine + CO2 + Ammonia (R01152, EC 3.5.1.53). Catalysed by N-carbamoylputrescine amidase: Cpha266_1903.
* 4-Aminobutyraldehyde => 4-Aminobutanoate. 4-Aminobutyraldehyde + NADP+ + H2O <=> 4-Aminobutanoate + NADPH + H+ (R01986, EC 1.2.1.3). Catalysed by aldehyde dehydrogenase (NAD+): Cpha266_2158.
* 4-Aminobutyraldehyde => 4-Aminobutanoate. 4-Aminobutyraldehyde + NAD+ + H2O <=> 4-Aminobutanoate + NADH + H+ (R02549, EC 1.2.1.3). Catalysed by aldehyde dehydrogenase (NAD+): Cpha266_2158.
* L-1-Pyrroline-3-hydroxy-5-carboxylate => Hydroxyproline. Hydroxyproline + NAD+ <=> L-1-Pyrroline-3-hydroxy-5-carboxylate + NADH + H+ (R03291, EC 1.5.1.2). Catalysed by pyrroline-5-carboxylate reductase: Cpha266_2466.
* L-1-Pyrroline-3-hydroxy-5-carboxylate => Hydroxyproline. Hydroxyproline + NADP+ <=> L-1-Pyrroline-3-hydroxy-5-carboxylate + NADPH + H+ (R03293, EC 1.5.1.2). Catalysed by pyrroline-5-carboxylate reductase: Cpha266_2466.
* L-erythro-4-Hydroxyglutamate => (4R)-4-Hydroxy-2-oxoglutarate. L-erythro-4-Hydroxyglutamate + 2-Oxoglutarate <=> (4R)-4-Hydroxy-2-oxoglutarate + L-Glutamate (R05052, EC 2.6.1.1). Catalysed by aspartate aminotransferase: Cpha266_1014.

[Modules complete in this genome]
* Proline biosynthesis, glutamate => proline (M00015)
